AGORA2 Lachnoclostridium nov ERR1203939: Arginine and proline metabolism
Organism: Lachnoclostridium nov ERR1203939
16 reactions and 42 genes.
Reactions are grouped by the subsystem they have in other AGORA2 strains.

- 5-Aminopentanoate + Lipoate <=> dihydrolipoate + proton + D-proline in the cytoplasm. 5-Aminopentanoate:lipoate oxidoreductase (cyclizing) (EC 1.4.1.12, 1.21.4.1), encoded by ERR1203939.contigs.RAST.CDS.309 or ERR1203939.contigs.RAST.CDS.1466 or ERR1203939.contigs.RAST.CDS.1123 or ERR1203939.contigs.RAST.CDS.308 or ERR1203939.contigs.RAST.CDS.1465 or ERR1203939.contigs.RAST.CDS.1053 or ERR1203939.contigs.RAST.CDS.1468 or ERR1203939.contigs.RAST.CDS.1121 or ERR1203939.contigs.RAST.CDS.306 or ERR1203939.contigs.RAST.CDS.1120 or ERR1203939.contigs.RAST.CDS.1125 or ERR1203939.contigs.RAST.CDS.178 or ERR1203939.contigs.RAST.CDS.178 or ERR1203939.contigs.RAST.CDS.1125 or ERR1203939.contigs.RAST.CDS.1053 or ERR1203939.contigs.RAST.CDS.1468 or ERR1203939.contigs.RAST.CDS.1121 or ERR1203939.contigs.RAST.CDS.306 or ERR1203939.contigs.RAST.CDS.1120. MetaNetX MNXR7652.
- L-proline <=> D-proline in the cytoplasm. proline racemase (EC 5.1.1.4), encoded by ERR1203939.contigs.RAST.CDS.312 or ERR1203939.contigs.RAST.CDS.1462 or ERR1203939.contigs.RAST.CDS.1127. MetaNetX MNXR5681.
- 5-Deoxyadenosine + Water => 5-deoxyribose + Adenine in the cytoplasm. 5-deoxyadenosine nuclosidase, no gene assigned.
- N(2)-acetyl-L-ornithine + 2-Oxoglutarate <=> 2-acetamido-5-oxopentanoate + L-glutamate in the cytoplasm. acetylornithine transaminase (EC 2.6.1.11), encoded by ERR1203939.contigs.RAST.CDS.3910 or ERR1203939.contigs.RAST.CDS.1753 or ERR1203939.contigs.RAST.CDS.3875. MetaNetX MNXR30610.
- ATP + L-glutamate => ADP + L-Glutamate 5-phosphate in the cytoplasm. glutamate 5-kinase (EC 2.7.2.11), encoded by ERR1203939.contigs.RAST.CDS.1747. MetaNetX MNXR32778.
- L-Glutamate 5-phosphate + proton + Nicotinamide adenine dinucleotide phosphate - reduced <=> L-Glutamate 5-semialdehyde + Nicotinamide adenine dinucleotide phosphate + hydrogenphosphate in the cytoplasm. Glutamate-5-semialdehyde dehydrogenase, reversible (EC 1.2.1.41), encoded by ERR1203939.contigs.RAST.CDS.1748. MetaNetX MNXR2454.
- N(2)-acetyl-L-ornithine + L-glutamate <=> N-acetyl-L-glutamate(2-) + Ornithine in the cytoplasm. ornithine transacetylase (EC 2.3.1.35), encoded by ERR1203939.contigs.RAST.CDS.1751. MetaNetX MNXR32051.
- N-acetyl-L-glutamate(2-) + ATP => N-acetyl-L-gamma-glutamyl phosphate(3-) + ADP in the cytoplasm. acetylglutamate kinase (EC 2.7.2.8), encoded by ERR1203939.contigs.RAST.CDS.1752. MetaNetX MNXR382.
- Ornithine => Ammonium + L-proline in the cytoplasm. ornithine cyclodeaminase (EC 4.3.1.12), encoded by ERR1203939.contigs.RAST.CDS.1689 or ERR1203939.contigs.RAST.CDS.1012 or ERR1203939.contigs.RAST.CDS.1457 or ERR1203939.contigs.RAST.CDS.2166 or ERR1203939.contigs.RAST.CDS.1461. MetaNetX MNXR83536.
- Nicotinamide adenine dinucleotide phosphate + L-proline <=> 1-Pyrroline-5-carboxylate + 2 proton + Nicotinamide adenine dinucleotide phosphate - reduced in the cytoplasm. L-ProlineNADP+ 5-oxidoreductase (EC 1.5.1.2), encoded by ERR1203939.contigs.RAST.CDS.1269 or ERR1203939.contigs.RAST.CDS.3201. MetaNetX MNXR7299.
- Nicotinamide adenine dinucleotide + L-proline => 1-Pyrroline-5-carboxylate + 2 proton + Nicotinamide adenine dinucleotide - reduced in the cytoplasm. L-ProlineNAD+ 5-Oxidoreductase (EC 1.5.1.2, 1.5.99.8), encoded by ERR1203939.contigs.RAST.CDS.3201 or ERR1203939.contigs.RAST.CDS.1269. Rhea 14108; KEGG R01248; MetaNetX MNXR102303.
- Allophanate + Water + 3 proton => 2 Carbon dioxide + 2 Ammonium in the cytoplasm. allophanate hydrolase (EC 3.5.1.54), encoded by ERR1203939.contigs.RAST.CDS.331 and (ERR1203939.contigs.RAST.CDS.297 or ERR1203939.contigs.RAST.CDS.332). MetaNetX MNXR81667.
- ATP + Carbon dioxide + Ammonium <=> ADP + Carbamoyl phosphate + 2 proton in the cytoplasm. Carbamate kinase (EC 2.7.2.2), encoded by ERR1203939.contigs.RAST.CDS.1834 or ERR1203939.contigs.RAST.CDS.1308 or ERR1203939.contigs.RAST.CDS.1920. MetaNetX MNXR81878.
- 2-Oxoglutarate + erythro-4-hydroxy-L-glutamate(1-) => 4-hydroxy-2-oxoglutarate(2-) + L-glutamate in the cytoplasm. L-Erythro-4-Hydroxyglutamate:2-Oxoglutarate Aminotransferase (EC 2.6.1.1), encoded by ERR1203939.contigs.RAST.CDS.791 or ERR1203939.contigs.RAST.CDS.3957 or ERR1203939.contigs.RAST.CDS.1793. MetaNetX MNXR33771.
- 4-hydroxy-2-oxoglutarate(2-) <=> glyoxylate + Pyruvate in the cytoplasm. 2-dehydro-3-deoxy-phosphogluconate aldolase (EC 4.1.2.14), encoded by (ERR1203939.contigs.RAST.CDS.2750 or ERR1203939.contigs.RAST.CDS.2776) and (ERR1203939.contigs.RAST.CDS.2776 or ERR1203939.contigs.RAST.CDS.2750). MetaNetX MNXR1487.
- 5-Methylthioadenosine + Water => 5-Methylthio-D-ribose + Adenine in the cytoplasm. methylthioadenosine nucleosidase (EC 3.2.2.16), encoded by (ERR1203939.contigs.RAST.CDS.2738 or ERR1203939.contigs.RAST.CDS.3268) and (ERR1203939.contigs.RAST.CDS.2738 or ERR1203939.contigs.RAST.CDS.3268). MetaNetX MNXR3638.

Genes: ERR1203939.contigs.RAST.CDS.309, ERR1203939.contigs.RAST.CDS.1466, ERR1203939.contigs.RAST.CDS.1123, ERR1203939.contigs.RAST.CDS.308, ERR1203939.contigs.RAST.CDS.1465, ERR1203939.contigs.RAST.CDS.1053, ERR1203939.contigs.RAST.CDS.1468, ERR1203939.contigs.RAST.CDS.1121, ERR1203939.contigs.RAST.CDS.306, ERR1203939.contigs.RAST.CDS.1120, ERR1203939.contigs.RAST.CDS.1125, ERR1203939.contigs.RAST.CDS.178, ERR1203939.contigs.RAST.CDS.1752, ERR1203939.contigs.RAST.CDS.3910, ERR1203939.contigs.RAST.CDS.1753, ERR1203939.contigs.RAST.CDS.3875, ERR1203939.contigs.RAST.CDS.331, ERR1203939.contigs.RAST.CDS.297, ERR1203939.contigs.RAST.CDS.332, ERR1203939.contigs.RAST.CDS.1834, ERR1203939.contigs.RAST.CDS.1308, ERR1203939.contigs.RAST.CDS.1920, ERR1203939.contigs.RAST.CDS.2750, ERR1203939.contigs.RAST.CDS.2776, ERR1203939.contigs.RAST.CDS.791, ERR1203939.contigs.RAST.CDS.3957, ERR1203939.contigs.RAST.CDS.1793, ERR1203939.contigs.RAST.CDS.1748, ERR1203939.contigs.RAST.CDS.1747, ERR1203939.contigs.RAST.CDS.2738, ERR1203939.contigs.RAST.CDS.3268, ERR1203939.contigs.RAST.CDS.1689, ERR1203939.contigs.RAST.CDS.1012, ERR1203939.contigs.RAST.CDS.1457, ERR1203939.contigs.RAST.CDS.2166, ERR1203939.contigs.RAST.CDS.1461, ERR1203939.contigs.RAST.CDS.1751, ERR1203939.contigs.RAST.CDS.1269, ERR1203939.contigs.RAST.CDS.3201, ERR1203939.contigs.RAST.CDS.312, ERR1203939.contigs.RAST.CDS.1462, ERR1203939.contigs.RAST.CDS.1127